Vitamin B2 metabolism in Pseudomonas putida F1
Subsystem of AGORA2 Pseudomonas putida F1, a genome-scale metabolic model of Pseudomonas putida F1, version 2.01. It holds 16 reactions and 22 genes.
Reactions are grouped by the subsystem they have in other AGORA2 strains.

1. 3,4-Dihydroxy-2-butanone-4-phosphate synthase (DB4PS), EC 4.1.99.12
   D-ribulose 5-phosphate(2-) → 3,4-dihydroxy-2-butanone 4-phosphate + Formate + proton  (cytoplasm)
   Genes: 351746.6."1989_6.peg or 351746.6.551_6.peg or 351746.6.565_6".peg

2. riboflavin synthase (RBFSa), EC 2.5.1.9
   4-(1-D-Ribitylamino)-5-aminouracil + 3,4-dihydroxy-2-butanone 4-phosphate → 6,7-Dimethyl-8-(1-D-ribityl)lumazine + 2 Water + hydrogenphosphate  (cytoplasm)
   Genes: 351746.6.552_8.peg

3. riboflavin synthase (RBFSb), EC 2.5.1.9
   2 6,7-Dimethyl-8-(1-D-ribityl)lumazine → 4-(1-D-Ribitylamino)-5-aminouracil + Riboflavin  (cytoplasm)
   Genes: 351746.6."2827_10.peg or 351746.6.550_10".peg

4. Riboflavin Kinase (RBFK), EC 2.7.1.26
   ATP + Riboflavin → ADP + FMN + proton  (cytoplasm)
   Genes: 351746.6.646_17_19.peg

5. FMN Adenylyltransferase (FMNAT), EC 2.7.7.2
   ATP + FMN + proton → Flavin adenine dinucleotide oxidized + Diphosphate  (cytoplasm)
   Genes: 351746.6.646_17_19.peg

6. FMN reductase (FMNRx), EC 1.5.1.29
   FMN + proton + Nicotinamide adenine dinucleotide - reduced → Reduced FMN + Nicotinamide adenine dinucleotide  (cytoplasm)
   Genes: g.1033.peg.2802

7. FAD reductase (FADRx), EC 1.5.1.36, 1.5.1.37, 1.5.1.45
   Flavin adenine dinucleotide oxidized + proton + Nicotinamide adenine dinucleotide - reduced → Flavin adenine dinucleotide reduced + Nicotinamide adenine dinucleotide  (cytoplasm)
   Genes: g.1033.peg.2523

8. Ferroxidase (FERO), EC 1.16.3.1
   4 Fe2+ + 4 proton + O2 → 4 Fe3+ + 2 Water  (cytoplasm)
   Genes: g.1033.peg.121

9. GTP cyclohydrolase II (GTPCII), EC 3.5.4.25
   GTP + 3 Water → 2,5-Diamino-6-hydroxy-4-(5-phosphoribosylamino)-pyrimidine + Formate + 2 proton + Diphosphate  (cytoplasm)
   Genes: 351746.6."1989_6.peg or 351746.6.551_6.peg or 351746.6.557".peg

10. diaminohydroxyphosphoribosylaminopyrimidine deaminase (DHPPDA), EC 3.5.4.26
   2,5-Diamino-6-hydroxy-4-(5-phosphoribosylamino)-pyrimidine + Water + proton → 5-Amino-6-(5-phosphoribosylamino)uracil + Ammonium  (cytoplasm)
   Genes: (g.1033.peg.4105 and g.1033.peg.4105) or g.1033.peg.2281 or g.1033.peg.316

11. 5-amino-6-(5-phosphoribosylamino)uracil reductase (APRAUR), EC 1.1.1.193
   5-Amino-6-(5-phosphoribosylamino)uracil + proton + Nicotinamide adenine dinucleotide phosphate - reduced → 5-Amino-6-(5-phosphoribitylamino)uracil + Nicotinamide adenine dinucleotide phosphate  (cytoplasm)
   Genes: 351746.6.549_2_5.peg

12. pyrimidine phosphatase (PMDPHT), EC 3.1.3.-
   5-Amino-6-(5-phosphoribitylamino)uracil + Water → 4-(1-D-Ribitylamino)-5-aminouracil + hydrogenphosphate  (cytoplasm)

13. GTP cyclohydrolase II (25drapp) (GTPCII2), EC 3.5.4.25
   GTP + 3 Water → 2,5-Diamino-6-(ribosylamino)-4-(3H)-pyrimidinone 5-phosphate + Formate + 2 proton + Diphosphate  (cytoplasm)
   Genes: 351746.4.peg.1922 or 351746.4.peg.542 or 351746.4.peg.548

14. diaminohydroxyphosphoribosylaminopryrimidine deaminase (25drapp) (DHPPDA2), EC 3.5.4.26
   2,5-Diamino-6-(ribosylamino)-4-(3H)-pyrimidinone 5-phosphate + Water + proton → 5-Amino-6-(5-phosphoribosylamino)uracil + Ammonium  (cytoplasm)
   Genes: 351746.6.549_2_5.peg

15. GTP diphosphokinase (GTPDPK), EC 2.7.6.5
   ATP + GTP → AMP + Guanosine 3-diphosphate 5-triphosphate + proton  (cytoplasm)
   Genes: g.1033.peg.3047 or g.1033.peg.4250

16. 5-Nucleotidase (dTMP) (NTD5_a), EC 3.1.3.35, 3.1.3.5, 3.1.3.89
   Water + NMN → hydrogenphosphate + N-Ribosylnicotinamide  (cytoplasm)
   Genes: g.1033.peg.3134 or g.1033.peg.2290